Phosphatidylcholine Biosynthesis PC(14:0/20:1(11Z)) (SMP0002640, PW002910)

Organism: Saccharomyces cerevisiae
Category: Metabolite Pathway / Metabolic

Summary:
Phosphatidyl ethanolamine reacts with S-adenosylmethionine through a phosphatdylethanolamine N-methyltransferase resulting in the release of hydrogen ion and S-adenosylhomocysteine an a PE-NMe. The PE-NMe reacts with S'-adenosylmethionine through a phosphotidyl-N-methylethanolamine N-methyltransferase resulting in the release of hydrogen ion, s-adenosylhomocysteine and PE-NMe2. The PE-NMe2 reacts with s-adenosylmethionine through a phosphotidyl-N-methylethanolamine N-methyltransferase resuilting in the release of hydrogen ion, s-adenosylhomocysteine and PC

Steps:
1. PE(14:0/20:1(11Z)) + S-Adenosylmethionine => S-Adenosylhomocysteine + PE-NMe(14:0/20:1(11Z)) + Hydrogen Ion; enzyme: Phosphatidylethanolamine N-methyltransferase (CHO2); EC 2.1.1.17
2. PE-NMe(14:0/20:1(11Z)) + S-Adenosylmethionine => S-Adenosylhomocysteine + Hydrogen Ion + PE-NMe2(14:0/20:1(11Z)); enzyme: Phosphatidyl-N-methylethanolamine N-methyltransferase (OPI3); EC 2.1.1.17,2.1.1.71
3. PE-NMe2(14:0/20:1(11Z)) + S-Adenosylmethionine => S-Adenosylhomocysteine + Hydrogen Ion + PC(14:0/20:1(11Z)); enzyme: Phosphatidyl-N-methylethanolamine N-methyltransferase (OPI3)

Proteins:
Phosphatidyl-N-methylethanolamine N-methyltransferase (OPI3, P05375); Phosphatidylethanolamine N-methyltransferase (CHO2, P05374)

Metabolites:
Hydrogen Ion; PC(14:0/20:1(11Z)); PE(14:0/20:1(11Z)); PE-NMe(14:0/20:1(11Z)); PE-NMe2(14:0/20:1(11Z)); S-Adenosylhomocysteine; S-Adenosylmethionine

References:
PMID 20656373, PMID 11115895, PMID 16246068, PMID 8585325, PMID 2445736, PMID 9169869, PMID 8840504, PMID 8641269